Methane metabolism in Bacteroides faecis (metagenomic species pangenome msp_0019)
Subsystem of Gut microbiome atlas model msp_0019, a genome-scale metabolic model of Bacteroides faecis (metagenomic species pangenome msp_0019). It holds 12 reactions.
The model file names no subsystems; reactions are grouped by the subsystem or pathway that their identifiers have in BiGG, VMH, KEGG or MetaCyc, so a group may be only a fragment of its pathway.

1. S-(hydroxymethyl)glutathione dehydrogenase (rxn04792), EC 1.1.1.284
   NAD + S-(Hydroxymethyl)glutathione => NADH + H+ + S-Formylglutathione  (cytosol)

2. S-Formylglutathione hydrolase (rxn00377), EC 3.1.2.12
   H2O + S-Formylglutathione => GSH + Formate + H+  (cytosol)

3. Formate:NADP+ oxidoreductase (rxn00103), EC 1.2.1.43
   NADP + Formate => NADPH + CO2  (cytosol)

4. rxn07849, EC 1.2.99.5
   H2O + Formylmethanofuran <=> Formate + Methanofuran  (cytosol)

5. Hydrogen:(acceptor) oxidoreductase (rxn06299), EC 1.12.98.1
   Coenzyme F420 + H2 => Reduced coenzyme F420  (cytosol)

6. hydrogen:N5,N10-methenyltetraydromethanopterin oxidoreductase (rxn06696), EC 1.12.98.2
   5,10-Methenyltetrahydromethanopterin + H2 => H+ + 5,10-Methylenetetrahydromethanopterin  (cytosol)

7. carbon-monoxide,water:ferredoxin oxidoreductase (rxn07189), EC 1.2.7.4
   H2O + CO + Oxidizedferredoxin <=> CO2 + 3 H+ + Reducedferredoxin  (cytosol)

8. rxn11858, EC 4.1.3.-
   H2O + Acetyl-CoA + 2-Oxoadipate => CoA + H+ + (R)-(homo)2citrate  (cytosol)

9. rxn11859, EC 4.1.3.-
   H2O + Acetyl-CoA + 2-Oxopimelate => CoA + H+ + (R)-(homo)3citrate  (cytosol)

10. ATP:D-fructose-6-phosphate 1-phosphotransferase (rxn00545), EC 2.7.1.11
   ATP + D-fructose-6-phosphate => ADP + D-fructose-1,6-bisphosphate  (cytosol)

11. D-Fructose-1,6-bisphosphate 1-phosphohydrolase (rxn00549), EC 3.1.3.11
   H2O + D-fructose-1,6-bisphosphate => Phosphate + H+ + D-fructose-6-phosphate  (cytosol)

12. D-Fructose-1,6-bisphosphate D-glyceraldehyde-3-phosphate-lyase (rxn00786), EC 4.1.2.13
   D-fructose-1,6-bisphosphate <=> Glycerone-phosphate + Glyceraldehyde3-phosphate  (cytosol)